One subsystem of SRR9275015.asm1 (Gibbons-Lab/2021_microbiome_course_data), a genome-scale metabolic model of an organism or community that the file does not name: 8 reactions and 1 gene.
The model file names no subsystems; reactions are grouped by the subsystem or pathway that their identifiers have in BiGG, VMH, KEGG or MetaCyc, so a group may be only a fragment of its pathway.

- H2O + NADH => (R)-NADHX in the cytosol. NADH hydratase, encoded by k141_52_87 (can also be spontaneous).
- Adenosine 5'-(3-{5-[(2S)-5-carbamoyl-2-hydroxy-3,4-dihydropyridin-1-yl]-5-deoxy-?-D-ribofuranosyl} dihydrogen diphosphate) <=> (R)-NADHX in the cytosol. NADHX epimerase, no gene assigned.
- H2O + NADH => Adenosine 5'-(3-{5-[(2S)-5-carbamoyl-2-hydroxy-3,4-dihydropyridin-1-yl]-5-deoxy-?-D-ribofuranosyl} dihydrogen diphosphate) in the cytosol. NADH hydratase, encoded by k141_52_87 (can also be spontaneous).
- ADP + Adenosine 5'-(3-{5-[(2S)-5-carbamoyl-2-hydroxy-3,4-dihydropyridin-1-yl]-5-deoxy-?-D-ribofuranosyl} dihydrogen diphosphate) => AMP + H+ + NADH + Phosphate in the cytosol. NADHX dehydratase, no gene assigned.
- H2O + NADPH => (R)-NADPHX in the cytosol. NADPH hydratase, encoded by k141_52_87 (can also be spontaneous).
- (R)-NADPHX <=> (S)-NADPHX in the cytosol. NADPHX epimerase, no gene assigned.
- ADP + (S)-NADPHX => AMP + H+ + NADPH + Phosphate in the cytosol. NADPHX dehydratase, no gene assigned.
- H2O + NADPH => (S)-NADPHX in the cytosol. NADPH hydratase, encoded by k141_52_87 (can also be spontaneous).

Subsystem: Metabolite Repair